Path2Models BMID000000141141: Cysteine and methionine metabolism
Organism: Agrobacterium radiobacter (strain K84 / ATCC BAA-868)
37 reactions and 53 genes.
The model assigns no subsystems; reactions are grouped by the KEGG pathway of their KEGG reaction, so a group may be only a fragment of its pathway. Arrows are two-way because the pipeline did not curate directions.

- ATP + L-aspartate(1-) ⇌ 4-phosphonato-L-aspartic acid(2-) + ADP in the intracellular. ATP:L-aspartate 4-phosphotransferase (EC 2.7.2.4), encoded by Arad_4131 or MetaCyc_GHU8_3205_MONOMER. KEGG R00480.
- H(+) + 4-phosphonato-L-aspartic acid(2-) + NADPH ⇌ L-aspartate 4-semialdehyde + NADP(+) + phosphate in the intracellular. L-Aspartate-4-semialdehyde:NADP+ oxidoreductase (phosphorylating) (EC 1.2.1.11), encoded by Arad_4918 or MetaCyc_GHU8_3828_MONOMER. KEGG R02291.
- H(+) + NADH(2-) + L-aspartate 4-semialdehyde ⇌ L-homoserine zwitterion + NAD(+) in the intracellular. L-Homoserine:NAD+ oxidoreductase (EC 1.1.1.3), encoded by Arad_2162. KEGG R01773.
- H(+) + L-aspartate 4-semialdehyde + NADPH ⇌ L-homoserine zwitterion + NADP(+) in the intracellular. L-homoserine:NADP+ oxidoreductase (EC 1.1.1.3), encoded by Arad_2162 or MetaCyc_GHU8_1665_MONOMER. KEGG R01775.
- CoA + O-succinyl-L-homoserinate(1-) ⇌ L-homoserine zwitterion + succinyl-CoA(5-) in the intracellular. Succinyl-CoA:L-homoserine O-succinyltransferase (EC 2.3.1.46), encoded by Arad_4643. KEGG R01777.
- CoA + O-acetyl-L-homoserine zwitterion ⇌ acetyl-CoA(4-) + L-homoserine zwitterion in the intracellular. Acetyl-CoA:L-homoserine O-acetyltransferase (EC 2.3.1.31), no gene assigned. KEGG R01776.
- CoA + O-acetyl-L-serine zwitterion ⇌ acetyl-CoA(4-) + L-serine in the intracellular. acetyl-CoA:L-serine O-acetyltransferase (EC 2.3.1.30), encoded by Arad_12452 or Arad_2206 or Arad_3906 or MetaCyc_GHU8_6565_MONOMER or MetaCyc_GHU8_1706_MONOMER or MetaCyc_GHU8_3030_MONOMER. KEGG R00586.
- 2-aminoacrylic acid + H2O ⇌ L-serine in the intracellular. L-Serine hydro-lyase (EC 4.3.1.17), encoded by Arad_2497. KEGG R00590.
- H2O + L-cystathionine dizwitterion ⇌ homocysteine zwitterion + L-serine in the intracellular. L-serine hydro-lyase (adding homocysteine; L-cystathionine-forming) (EC 4.2.1.22), encoded by MetaCyc_GHU8_6494_MONOMER or MetaCyc_GHU8_6569_MONOMER or MetaCyc_GHU8_430_MONOMER or MetaCyc_GHU8_1605_MONOMER. KEGG R01290.
- O-succinyl-L-homoserinate(1-) + hydrogen sulfide ⇌ homocysteine zwitterion + succinate(2-) in the intracellular. O4-succinyl-L-homoserine:hydrogen sulfide S-(3-amino-3-carboxypropyl)transferase (EC 2.5.1.-, 2.5.1.48, 4.2.99.9), encoded by Arad_0780 or MetaCyc_GHU8_617_MONOMER. KEGG R01288.
- L-methionine zwitterion + (6S)-5,6,7,8-tetrahydrofolate ⇌ homocysteine zwitterion + 5-methyltetrahydrofolate(2-) in the intracellular. 5-Methyltetrahydrofolate:L-homocysteine S-methyltransferase (EC 2.1.1.13, 2.1.1.14), encoded by Arad_2810 or Arad_2829 or Arad_3069 or MetaCyc_GHU8_2177_MONOMER or MetaCyc_GHU8_2183_MONOMER or MetaCyc_GHU8_2376_MONOMER. KEGG R00946.
- H2O + L-cystathionine dizwitterion ⇌ homocysteine zwitterion + NH4(+) + pyruvate in the intracellular. L-cystathionine L-homocysteine-lyase (deaminating; pyruvate-forming) (EC 4.4.1.8), encoded by Arad_2201 or MetaCyc_GHU8_1701_MONOMER. KEGG R01286.
- S-adenosyl-L-homocysteine + H2O ⇌ homocysteine zwitterion + adenosine in the intracellular. S-Adenosyl-L-homocysteine hydrolase (EC 3.3.1.1), encoded by Arad_0039 or Arad_1033 or MetaCyc_GHU8_32_MONOMER or MetaCyc_GHU8_805_MONOMER. KEGG R00192.
- O-acetyl-L-homoserine zwitterion + hydrogen sulfide ⇌ homocysteine zwitterion + acetate in the intracellular. O-acetyl-L-homoserine:hydrogen sulfide S-(3-amino-3-carboxypropyl)transferase (EC 2.5.1.49, 4.2.99.10, 4.2.99.8), encoded by Arad_1818 or MetaCyc_GHU8_1396_MONOMER or MetaCyc_GHU8_2177_MONOMER. KEGG R01287.
- acetate + L-cysteine zwitterion ⇌ O-acetyl-L-serine zwitterion + hydrogen sulfide in the intracellular. O3-acetyl-L-serine:hydrogen-sulfide 2-amino-2-carboxyethyltransferase (EC 2.5.1.47, 2.5.1.49, 2.5.1.65, 4.2.99.8), encoded by Arad_0552 or Arad_2081 or MetaCyc_GHU8_6494_MONOMER or MetaCyc_GHU8_6569_MONOMER or MetaCyc_GHU8_430_MONOMER or MetaCyc_GHU8_1605_MONOMER. KEGG R00897.
- H(+) + S-sulfo-L-cysteine + acetate ⇌ trioxidosulfanidosulfate(1-) + O-acetyl-L-serine zwitterion in the intracellular. O3-Acetyl-L-serine acetate-lyase (adding hydrogen sulfide) (EC 2.5.1.47, 2.5.1.48), encoded by MetaCyc_GHU8_6494_MONOMER or MetaCyc_GHU8_6569_MONOMER or MetaCyc_GHU8_430_MONOMER or MetaCyc_GHU8_1605_MONOMER. KEGG R03132.
- pyruvate + trioxidosulfanidosulfate(1-) ⇌ 3-mercaptopyruvate + HSO(3)(-) in the intracellular. 3-Mercaptopyruvate:cyanide sulfurtransferase (EC 2.8.1.2), encoded by Arad_2078. KEGG R03105.
- 2-oxoglutarate + L-cysteine zwitterion ⇌ 3-mercaptopyruvate + glutamate(1-) in the intracellular. L-cysteine:2-oxoglutarate aminotransferase (EC 2.6.1.1), encoded by Arad_3156 or Arad_7482 or Arad_8100. KEGG R00896.
- 2-oxoglutarate + L-cysteine zwitterion ⇌ 3-mercaptopyruvate + L-glutamate in the intracellular. L-Cysteine:2-oxoglutarate aminotransferase (EC 2.6.1.1, 2.6.1.3), encoded by Arad_3156 or Arad_7482 or Arad_8100. KEGG R00895.
- 2-oxoglutarate + L-cysteate(1-) ⇌ 3-sulfonatopyruvate(2-) + L-glutamate in the intracellular. L-cysteate:2-oxoglutarate aminotransferase (EC 2.6.1.1), encoded by Arad_3156 or Arad_7482 or Arad_8100 or MetaCyc_GHU8_4235_MONOMER or MetaCyc_GHU8_4723_MONOMER or MetaCyc_GHU8_651_MONOMER or MetaCyc_GHU8_1487_MONOMER or MetaCyc_GHU8_2448_MONOMER. KEGG R02433.
- H(+) + 3-sulfonatopyruvate(2-) + NADPH ⇌ NADP(+) + (R)-3-sulfolactate in the intracellular. (R)-2-hydroxyacid:NADP+ oxidoreductase (EC 1.1.1.-, 1.1.1.272, 1.1.1.338), encoded by Arad_4516. KEGG R07137.
- 2-oxoglutarate + 3-sulfino-L-alanine ⇌ 3-sulfinyl-pyruvate + L-glutamate in the intracellular. 3-sulfino-L-alanine:2-oxoglutarate aminotransferase (EC 2.6.1.-, 2.6.1.1), encoded by Arad_3156 or Arad_7482 or Arad_8100. KEGG R02619.
- H(+) + thioredoxin + trioxidosulfanidosulfate(1-) + O-acetyl-L-homoserine zwitterion ⇌ homocysteine zwitterion + thioredoxin disulfide + acetate + HSO(3)(-) in the intracellular. O-acetyl-L-homoserine acetate-lyase (L-homocysteine forming) (EC 2.5.1.49), encoded by Arad_1818. KEGG R02026.
- H(+) + S-adenosyl-L-homocysteine + L-methionine zwitterion ⇌ homocysteine zwitterion + S-adenosyl-L-methionine in the intracellular. S-Adenosyl-L-methionine:L-homocysteine S-methyltransferase (EC 2.1.1.-, 2.1.1.10), encoded by Arad_2810 or Arad_2829 or Arad_3069 or MetaCyc_GHU8_5946_MONOMER. KEGG R00650.
- H2O + ATP + L-methionine zwitterion ⇌ diphosphate(3-) + S-adenosyl-L-methionine + phosphate in the intracellular. ATP:L-methionine S-adenosyltransferase (EC 2.5.1.6), encoded by Arad_0663 or MetaCyc_GHU8_524_MONOMER. KEGG R00177.
- H(+) + a DNA 5-methylcytosine + S-adenosyl-L-homocysteine ⇌ DNA-Cytosines + S-adenosyl-L-methionine in the intracellular. S-Adenosyl-L-methionine:DNA (cytosine-5-)-methyltransferase (EC 2.1.1.37), encoded by MetaCyc_GHU8_1318_MONOMER or MetaCyc_GHU8_3177_MONOMER. KEGG R04858.
- homocysteine zwitterion + betaine ⇌ N,N-dimethylglycine zwitterion + L-methionine zwitterion in the intracellular. Trimethylaminoacetate:L-homosysteine S-methyltransferase (EC 2.1.1.5), encoded by Arad_2810 or Arad_2829 or Arad_3069. KEGG R02821.
- homocysteine zwitterion + 5-methyltetrahydropteroyltri-L-glutamate(4-) ⇌ tetrahydropteroyltri-L-glutamate(4-) + L-methionine zwitterion in the intracellular. 5-Methyltetrahydropteroyltri-L-glutamate:L-homocysteine S-methyltransferase (EC 2.1.1.14), encoded by Arad_2810 or Arad_2829 or Arad_3069 or MetaCyc_GHU8_2177_MONOMER. KEGG R04405.
- homocysteine zwitterion + (S)-4,5-dihydroxypentane-2,3-dione ⇌ S-(5-deoxy-D-ribos-5-yl)-L-homocysteine zwitterion in the intracellular. S-(5-deoxy-D-ribos-5-yl)-L-homocysteine homocysteine-lyase [(4S)-4,5-dihydroxypentan-2,3-dione-forming] (EC 4.4.1.21), no gene assigned. KEGG R01291.
- adenine + S-(5-deoxy-D-ribos-5-yl)-L-homocysteine zwitterion ⇌ S-adenosyl-L-homocysteine + H2O in the intracellular. S-Adenosyl-L-homocysteine homocysteinylribohydrolase (EC 3.2.2.9), encoded by Arad_0511 or MetaCyc_GHU8_404_MONOMER. KEGG R00194.
- H2O + L-cysteine zwitterion ⇌ H(+) + NH4(+) + pyruvate + hydrogen sulfide in the intracellular. L-Cysteine hydrogen-sulfide-lyase (deaminating; pyruvate-forming) (EC 4.1.99.1, 4.4.1.1, 4.4.1.8), encoded by Arad_2201. KEGG R00782.
- H2O + L-cystine zwitterion ⇌ NH4(+) + pyruvate + 3-disulfanyl-L-alanine zwitterion in the intracellular. L-Cystine L-Cysteine-lyase (deaminating) (EC 4.4.1.1, 4.4.1.8), encoded by Arad_2201. KEGG R02408.
- H2O + L-cystathionine dizwitterion ⇌ NH4(+) + 2-oxobutanoate + L-cysteine zwitterion in the intracellular. L-cystathionine cysteine-lyase (deaminating; 2-oxobutanoate-forming) (EC 4.4.1.1), encoded by MetaCyc_GHU8_430_MONOMER. KEGG R01001.
- H(+) + succinate(2-) + L-cystathionine dizwitterion ⇌ L-cysteine zwitterion + O-succinyl-L-homoserinate(1-) in the intracellular. O-Succinyl-L-homoserine succinate-lyase (adding cysteine) (EC 2.5.1.48, 4.2.99.9), encoded by MetaCyc_GHU8_1701_MONOMER. KEGG R03260.
- adenine + 5-S-methyl-5-thio-alpha-D-ribofuranose ⇌ 5'-S-methyl-5'-thioadenosine + H2O in the intracellular. Methylthioadenosine methylthioribohydrolase (EC 3.2.2.16, 3.2.2.9), encoded by Arad_0511 or MetaCyc_GHU8_404_MONOMER. KEGG R01401.
- adenine + S-methyl-5-thio-alpha-D-ribose 1-phosphate(2-) ⇌ 5'-S-methyl-5'-thioadenosine + phosphate in the intracellular. S-methyl-5'-thioadenosine:phosphate S-methyl-5-thio-alpha-D-ribosyl-transferase (EC 2.4.2.28), encoded by MetaCyc_GHU8_404_MONOMER. KEGG R01402.
- S-methyl-5-thio-alpha-D-ribose 1-phosphate(2-) ⇌ S-methyl-5-thio-D-ribulose 1-phosphate(2-) in the intracellular. 5-Methylthio-5-deoxy-D-ribose-1-phosphate ketol-isomerase (EC 5.3.1.23), no gene assigned. KEGG R04420.

Genes: Arad_4131, MetaCyc_GHU8_3205_MONOMER, Arad_4918, MetaCyc_GHU8_3828_MONOMER, Arad_2162, MetaCyc_GHU8_1665_MONOMER, Arad_0780, MetaCyc_GHU8_617_MONOMER, Arad_0511, MetaCyc_GHU8_404_MONOMER, Arad_2810, Arad_2829, Arad_3069, MetaCyc_GHU8_2177_MONOMER, MetaCyc_GHU8_2183_MONOMER, MetaCyc_GHU8_2376_MONOMER, Arad_2201, MetaCyc_GHU8_1701_MONOMER, Arad_0663, MetaCyc_GHU8_524_MONOMER, Arad_0039, Arad_1033, MetaCyc_GHU8_32_MONOMER, MetaCyc_GHU8_805_MONOMER, Arad_0552, Arad_2081, MetaCyc_GHU8_6494_MONOMER, MetaCyc_GHU8_6569_MONOMER, MetaCyc_GHU8_430_MONOMER, MetaCyc_GHU8_1605_MONOMER, Arad_12452, Arad_2206, Arad_3906, MetaCyc_GHU8_6565_MONOMER, MetaCyc_GHU8_1706_MONOMER, MetaCyc_GHU8_3030_MONOMER, Arad_2497, Arad_3156, Arad_7482, Arad_8100, MetaCyc_GHU8_4235_MONOMER, MetaCyc_GHU8_4723_MONOMER, MetaCyc_GHU8_651_MONOMER, MetaCyc_GHU8_1487_MONOMER, MetaCyc_GHU8_2448_MONOMER, Arad_2078, Arad_4643, Arad_1818, MetaCyc_GHU8_1396_MONOMER, Arad_4516, MetaCyc_GHU8_5946_MONOMER, MetaCyc_GHU8_1318_MONOMER, MetaCyc_GHU8_3177_MONOMER